Path2Models BMID000000142353: Phenylalanine metabolism
Organism: Staphylococcus aureus (strain MRSA ST398 / isolate S0385)
6 reactions and 4 genes.
The model assigns no subsystems; reactions are grouped by the KEGG pathway of their KEGG reaction, so a group may be only a fragment of its pathway. Arrows are two-way because the pipeline did not curate directions.

1. L-Phenylalanine:2-oxoglutarate aminotransferase (MNXR32168_i), EC 2.6.1.1, 2.6.1.24, 2.6.1.42, 2.6.1.5, 2.6.1.57, 2.6.1.58, 2.6.1.60, 2.6.1.7, 2.6.1.9
   2-oxoglutarate + L-phenylalanine <-> keto-phenylpyruvate + L-glutamate  (intracellular)
   Genes: SAPIG0801 or SAPIG2728
   KEGG R00694

2. D-Phenylalanine:2-oxoglutarate aminotransferase (MNXR14849_i), EC 2.6.1.21
   2-oxoglutarate + D-phenylalanine zwitterion <-> keto-phenylpyruvate + D-glutamate  (intracellular)
   Genes: SAPIG1803
   KEGG R01582

3. L-phenylalanine:NAD+ oxidoreductase (deaminating) (MNXR7121_i), EC 1.4.1.20, 1.4.1.9
   H2O + NAD(+) + L-phenylalanine <-> H(+) + NADH(2-) + NH4(+) + keto-phenylpyruvate  (intracellular)
   Genes: SAPIG0801 or SAPIG2728
   KEGG R00688

4. acetaldehyde:NAD+ oxidoreductase (CoA-acetylating) (MNXR353_i), EC 1.2.1.10
   H(+) + NADH(2-) + acetyl-CoA(4-) <-> CoA + acetaldehyde + NAD(+)  (intracellular)
   Genes: SAPIG0162
   KEGG R00228

5. L-Phenylalanine:oxygen oxidoreductase (deaminating) (MNXR10200_i), EC 1.4.3.2
   H2O + dioxygen + L-phenylalanine <-> NH4(+) + keto-phenylpyruvate + hydrogen peroxide  (intracellular)
   Genes: SAPIG0801 or SAPIG2728
   KEGG R00689

6. L-phenylalanine:pyruvate aminotransferase (MNXR8072_i), EC 2.6.1.58
   pyruvate + L-phenylalanine <-> keto-phenylpyruvate + L-alanine zwitterion  (intracellular)
   Genes: SAPIG0801 or SAPIG2728
   KEGG R00692

Genes: SAPIG0801, SAPIG2728, SAPIG1803, SAPIG0162